One subsystem of 1950450.0 (lanl/friendlyNets), a genome-scale metabolic model of Bacteroidales bacterium UBA2716: 4 reactions and 7 genes.
The model file names no subsystems; reactions are grouped by the subsystem or pathway that their identifiers have in BiGG, VMH, KEGG or MetaCyc, so a group may be only a fragment of its pathway.

reaction | equation | compartment | EC | gene rule | PMID
Butanoyl-CoA:acetate CoA-transferase | Butyryl-CoA + Acetate <-> Butyrate + Acetyl-CoA | cytosol | 2.8.3.8 | MDA3821767.1 or MDA3821766.1 | -
rxn02527 | Butanal + NADH + H+ <-> n-Butanol + NAD | cytosol | 1.1.1.- | MDA3823007.1 | -
Acetoacetate:CoA ligase (AMP-forming) | ATP + CoA + Acetoacetate -> PPi + AMP + H+ + Acetoacetyl-CoA | cytosol | 6.2.1.16 | MDA3822228.1 or MDA3822925.1 or MDA3821412.1 | -
butanoyl-CoA:phosphate butanoyltransferase | Phosphate + Butyryl-CoA <-> Butanoylphosphate + CoA | cytosol | 2.3.1.19 | MDA3821057.1 | -

Genes: MDA3821767.1, MDA3821766.1, MDA3823007.1, MDA3822228.1, MDA3822925.1, MDA3821412.1, MDA3821057.1

Subsystem: Butanoate metabolism